147206.0 (lanl/friendlyNets): Phenylalanine, tyrosine and tryptophan biosynthesis
Organism: Collinsella stercoris
12 reactions and 11 genes.
The model file names no subsystems; reactions are grouped by the subsystem or pathway that their identifiers have in BiGG, VMH, KEGG or MetaCyc, so a group may be only a fragment of its pathway.

reaction | equation | compartment | EC | gene rule | PMID
rxn00526_c0: L-arogenate:NADP+ oxidoreductase | Pretyrosine + NADP => L-Tyrosine + NADPH + CO2 | cytosol | 1.3.1.78, 1.3.1.79 | NQ498_RS08310 | -
rxn01739_c0: ATP:shikimate 3-phosphotransferase | Shikimate + ATP => 3-phosphoshikimate + ADP + H+ | cytosol | 2.7.1.71 | NQ498_RS09580 or NQ498_RS08285 | -
rxn02476_c0: Phosphoenolpyruvate:3-phosphoshikimate 5-O-(1-carboxyvinyl)-transferase | Phosphoenolpyruvate + 3-phosphoshikimate <=> Phosphate + 5-O--1-Carboxyvinyl-3-phosphoshikimate | cytosol | 2.5.1.19 | aroA | -
rxn01255_c0: 5-O-(1-Carboxyvinyl)-3-phosphoshikimate phosphate-lyase (chorismate-forming) | 5-O--1-Carboxyvinyl-3-phosphoshikimate => Phosphate + Chorismate | cytosol | 4.2.3.5 | aroC | -
rxn01256_c0: Chorismate pyruvatemutase | Chorismate => Prephenate | cytosol | 5.4.99.5 | NQ498_RS08290 or NQ498_RS08285 or NQ498_RS08290 | -
rxn01268_c0: Prephenate:NAD+ oxidoreductase(decarboxylating) | NAD + Prephenate => NADH + p-hydroxyphenylpyruvate + CO2 | cytosol | 1.3.1.12 | aroA | -
rxn01000_c0: prephenate hydro-lyase (decarboxylating; phenylpyruvate-forming) | H+ + Prephenate => Phenylpyruvate + H2O + CO2 | cytosol | 4.2.1.51, 4.2.1.91 | NQ498_RS08290 or NQ498_RS08285 or NQ498_RS08290 | -
rxn01740_c0: Shikimate:NADP+ 3-oxidoreductase | NADP + Shikimate <=> 3-Dehydroshikimate + NADPH + H+ | cytosol | 1.1.1.25, 1.1.1.282 | NQ498_RS08285 | -
rxn01332_c0: Phosphoenolpyruvate:D-erythrose-4-phosphate C-(1-carboxyvinyl)transferase (phosphate hydrolysing, 2-carboxy-2-oxoethyl-forming) | H2O + Phosphoenolpyruvate + D-Erythrose4-phosphate => Phosphate + DAHP | cytosol | 2.5.1.54, 4.1.2.15 | NQ498_RS06420 and aroF | -
rxn02212_c0: 2-Dehydro-3-deoxy-D-arabino-heptonate 7-phosphate phosphate-lyase (cyclyzing) | DAHP => 5-Dehydroquinate + Phosphate | cytosol | 4.2.3.4 | aroB or NQ498_RS09575 | -
rxn02213_c0: 3-Dehydroquinate hydro-lyase | 5-Dehydroquinate => H2O + 3-Dehydroshikimate | cytosol | 4.2.1.10 | aroQ | -
rxn00525_c0: L-arogenate:NAD+ oxidoreductase | NAD + Pretyrosine => NADH + CO2 + L-Tyrosine | cytosol | 1.3.1.43, 1.3.1.79 | NQ498_RS08310 | -

Genes: NQ498_RS08310, NQ498_RS09580, NQ498_RS08285, aroA, aroB, NQ498_RS09575, NQ498_RS08290, aroC, aroQ, NQ498_RS06420, aroF